A KEGG organism pathway
Organism: Bacillus anthracis CDC 684 (Prokaryotes > Bacteria > Bacilli > Bacillus)
The steps and any description are KEGG's general ones. This genome's genes are matched to them by orthology.

[Reaction sequence 1]
(1) Acetyl-CoA + Oxaloacetate <=> Citrate. Citrate + CoA <=> Acetyl-CoA + H2O + Oxaloacetate (R00351, EC 2.3.3.1, 2.3.3.5). Catalysed by citrate synthase: citZ (BAMEG_4870), mmgD (BAMEG_2252).
(2) Citrate <=> cis-Aconitate. Citrate <=> cis-Aconitate + H2O (R01325, EC 4.2.1.3). Catalysed by aconitate hydratase: acnA (BAMEG_0957).
(3) cis-Aconitate <=> Isocitrate. Isocitrate <=> cis-Aconitate + H2O (R01900, EC 4.2.1.3). Catalysed by aconitate hydratase: acnA.
(4) Isocitrate => Glyoxylate. Isocitrate <=> Succinate + Glyoxylate (R00479, EC 4.1.3.1). Catalysed by isocitrate/methylisocitrate lyase: aceA (BAMEG_3448).
(5) Acetyl-CoA + Glyoxylate <=> (S)-Malate. (S)-Malate + CoA <=> Acetyl-CoA + H2O + Glyoxylate (R00472, EC 2.3.3.9). Catalysed by malate synthase: aceB (BAMEG_3449).
(6) (S)-Malate <=> Oxaloacetate. (S)-Malate + NAD+ <=> Oxaloacetate + NADH + H+ (R00342, EC 1.1.1.37). Catalysed by malate dehydrogenase: mdh (BAMEG_4868).

[Further reactions]
  Acetyl-CoA => Acetoacetyl-CoA. 2 Acetyl-CoA <=> CoA + Acetoacetyl-CoA (R00238, EC 2.3.1.9). Catalysed by acetyl-CoA C-acetyltransferase: BAMEG_4280, BAMEG_0946, BAMEG_5633.
  Acetoacetyl-CoA => (R)-3-Hydroxybutanoyl-CoA. (R)-3-Hydroxybutanoyl-CoA + NADP+ <=> Acetoacetyl-CoA + NADPH + H+ (R01977, EC 1.1.1.36). Catalysed by acetoacetyl-CoA reductase: phbB (BAMEG_3266).
  (R)-3-Hydroxybutanoyl-CoA => Crotonoyl-CoA. (R)-3-Hydroxybutanoyl-CoA <=> Crotonoyl-CoA + H2O (R03027, EC 4.2.1.55). Catalysed by 3-hydroxybutyryl-CoA dehydratase: BAMEG_2661, BAMEG_3270.
  (2S)-Ethylmalonyl-CoA <=> (2R)-Ethylmalonyl-CoA (R09979, EC 5.1.99.1). Catalysed by methylmalonyl-CoA/ethylmalonyl-CoA epimerase: BAMEG_2680.
  (S)-Methylmalonyl-CoA => (R)-Methylmalonyl-CoA. (R)-Methylmalonyl-CoA <=> (S)-Methylmalonyl-CoA (R02765, EC 5.1.99.1). Catalysed by methylmalonyl-CoA/ethylmalonyl-CoA epimerase: BAMEG_2680.
  2-Phosphoglycolate => Glycolate. 2-Phosphoglycolate + H2O <=> Glycolate + Orthophosphate (R01334, EC 3.1.3.18). Catalysed by phosphoglycolate phosphatase: BAMEG_2363, BAMEG_2376, BAMEG_0383.
  Glycolate + Oxygen <=> Glyoxylate + Hydrogen peroxide (R00475, EC 1.1.3.15). Catalysed by glycolate dehydrogenase FAD-linked subunit: glcD (BAMEG_3288); glycolate dehydrogenase iron-sulfur subunit: BAMEG_3289.
  Hydrogen peroxide => Oxygen. 2 Hydrogen peroxide <=> Oxygen + 2 H2O (R00009, EC 1.11.1.6). Catalysed by catalase: BAMEG_3714, katB (BAMEG_3423), BAMEG_1447, BAMEG_1578.
  Glycine => L-Serine. 5,10-Methylenetetrahydrofolate + Glycine + H2O <=> Tetrahydrofolate + L-Serine (R00945, EC 2.1.2.1). Catalysed by glycine hydroxymethyltransferase: glyA (BAMEG_5605).
  Hydroxypyruvate => D-Glycerate. D-Glycerate + NAD+ <=> Hydroxypyruvate + NADH + H+ (R01388, EC 1.1.1.81). Catalysed by glyoxylate/hydroxypyruvate/2-ketogluconate reductase: BAMEG_5192.
  Hydroxypyruvate => D-Glycerate. D-Glycerate + NADP+ <=> Hydroxypyruvate + NADPH + H+ (R01392, EC 1.1.1.79, 1.1.1.81). Catalysed by glyoxylate/hydroxypyruvate/2-ketogluconate reductase: BAMEG_5192.
  Glycine => Ammonia. Glycine + Tetrahydrofolate + NAD+ <=> 5,10-Methylenetetrahydrofolate + Ammonia + CO2 + NADH + H+ (R01221, EC 1.4.1.27). Catalysed by glycine cleavage system P protein (glycine dehydrogenase) subunit 1: yqhJ (BAMEG_4483); glycine cleavage system P protein (glycine dehydrogenase) subunit 2: yqhK (BAMEG_4482); dihydrolipoyl dehydrogenase: acoL (BAMEG_1823), pdhD (BAMEG_4222), bfmbC (BAMEG_4422); glycine cleavage system T protein (aminomethyltransferase): gcvT (BAMEG_4484); glycine cleavage system H protein: gcvH (BAMEG_5284).
  Formate <=> CO2. Formate + NAD+ <=> H+ + CO2 + NADH (R00519, EC 1.17.1.9). Catalysed by formate dehydrogenase major subunit: BAMEG_1002, BAMEG_3997.
  Glycolate <=> Glyoxylate. Glycolate + NADP+ <=> Glyoxylate + NADPH + H+ (R00465, EC 1.1.1.79). Catalysed by glyoxylate/hydroxypyruvate/2-ketogluconate reductase: BAMEG_5192.
  Glycolate => Glyoxylate. Glycolate + Acceptor <=> Glyoxylate + Reduced acceptor (R00476, EC 1.1.99.14). Catalysed by glycolate dehydrogenase FAD-linked subunit: glcD; glycolate dehydrogenase iron-sulfur subunit: BAMEG_3289.
  L-Glutamate => L-Glutamine. ATP + L-Glutamate + Ammonia <=> ADP + Orthophosphate + L-Glutamine (R00253, EC 6.3.1.2). Catalysed by glutamine synthetase: glnA (BAMEG_0800).
  D-Glycerate => 2-Phospho-D-glycerate. D-Glycerate + ATP <=> 2-Phospho-D-glycerate + ADP (R08572, EC 2.7.1.165). Catalysed by glycerate 2-kinase: BAMEG_2386, BAMEG_0183.
  Acetate => Acetyl-CoA. ATP + Acetate + CoA <=> AMP + Diphosphate + Acetyl-CoA (R00235, EC 6.2.1.1). Catalysed by acetyl-CoA synthetase: BAMEG_4928, acsA (BAMEG_4947), BAMEG_2047.
  N-Formylderivatives => Formate. Formamide + H2O <=> Formate + Ammonia (R00524, EC 3.5.1.49). Catalysed by formamidase: BAMEG_4192.
  N-Formylderivatives => Formate. L-Formylkynurenine + H2O <=> Formate + L-Kynurenine (R01959, EC 3.5.1.9). Catalysed by arylformamidase: kynB (BAMEG_1843).

Name of this pathway: Glyoxylate and dicarboxylate metabolism - Bacillus anthracis CDC 684
KEGG pathway bah00630
Class: Metabolism > Carbohydrate metabolism

[Modules complete in this genome]
  Glyoxylate cycle (M00012)
  Glycine cleavage system (M00621)
